filtered-Reactions.tbl (DriesClose/Validation-PaRMMoSaHN): L-serine degradation
Organism: an organism or community that the file does not name
3 reactions and 2 genes.

1. L-serine ammonia-lyase (rxn00165_c0), EC 4.3.1.17, 4.2.1.13
   L-Serine → Pyruvate + NH3  (cytosol)
   Genes: NOEMGP_02440 and NOEMGP_02445

2. L-Serine hydro-lyase (deaminating) (rxn00426_c0), EC 4.3.1.17, 4.2.1.13
   L-Serine ⇌ H2O + Dehydroalanine  (cytosol)
   Genes: NOEMGP_02440 and NOEMGP_02445

3. 2-Aminoacrylate aminohydrolase (rxn14245_c0), EC 4.3.1.17, 4.2.1.13
   H2O + Dehydroalanine → Pyruvate + NH3  (cytosol)
   Genes: NOEMGP_02440 and NOEMGP_02445

Genes: NOEMGP_02440, NOEMGP_02445